Pathway: Arginine and proline metabolism - Yersinia pestis A1122
KEGG pathway ypt00330
Organism: Yersinia pestis A1122 (Prokaryotes > Bacteria > Enterobacteria > Yersinia)
The steps and any description are KEGG's general ones. This genome's genes are matched to them by orthology.
Class: Metabolism > Amino acid metabolism

## Proline biosynthesis, glutamate => proline (module M00015, complete in this genome)
1) L-Glutamate => L-Glutamyl 5-phosphate. ATP + L-Glutamate <=> ADP + L-Glutamyl 5-phosphate (R00239, EC 2.7.2.11). Catalysed by glutamate 5-kinase: A1122_09870.
2) L-Glutamyl 5-phosphate => L-Glutamate 5-semialdehyde. L-Glutamate 5-semialdehyde + Orthophosphate + NADP+ <=> L-Glutamyl 5-phosphate + NADPH + H+ (R03313, EC 1.2.1.41). Catalysed by glutamate-5-semialdehyde dehydrogenase: proA (A1122_09875).
3) L-Glutamate 5-semialdehyde <=> (S)-1-Pyrroline-5-carboxylate. L-Glutamate 5-semialdehyde <=> (S)-1-Pyrroline-5-carboxylate + H2O (R03314). Non-enzymatic.
4) (S)-1-Pyrroline-5-carboxylate <=> L-Proline. L-Proline + NADP+ <=> (S)-1-Pyrroline-5-carboxylate + NADPH + H+ (R01251, EC 1.5.1.2). Catalysed by pyrroline-5-carboxylate reductase: A1122_00295.

## Proline degradation, proline => glutamate (module M00970, complete in this genome)
1) L-Proline => (S)-1-Pyrroline-5-carboxylate. L-Proline + Quinone <=> (S)-1-Pyrroline-5-carboxylate + Hydroquinone (R01253, EC 1.5.5.2). Catalysed by RHH-type transcriptional regulator, proline utilization regulon repressor / proline dehydrogenase / delta 1-pyrroline-5-carboxylate dehydrogenase: putA (A1122_16600).
2) (S)-1-Pyrroline-5-carboxylate <=> L-Glutamate 5-semialdehyde. L-Glutamate 5-semialdehyde <=> (S)-1-Pyrroline-5-carboxylate + H2O (R03314). Non-enzymatic.
3) L-Glutamate 5-semialdehyde => L-Glutamate. L-Glutamate 5-semialdehyde + NADP+ + H2O <=> L-Glutamate + NADPH + H+ (R13148, EC 1.2.1.88). Catalysed by RHH-type transcriptional regulator, proline utilization regulon repressor / proline dehydrogenase / delta 1-pyrroline-5-carboxylate dehydrogenase: putA.

## Polyamine biosynthesis, arginine => agmatine => putrescine => spermidine (module M00133, partly present)
1) L-Arginine => Agmatine. L-Arginine <=> Agmatine + CO2 (R00566, EC 4.1.1.19). Catalysed by arginine decarboxylase: A1122_19900; arginine decarboxylase: A1122_00355.
2) Agmatine => Putrescine. Reaction R01157. No gene is listed for this step.
3) New starting compound: S-Adenosyl-L-methionine => S-Adenosylmethioninamine. S-Adenosyl-L-methionine + H+ <=> S-Adenosylmethioninamine + CO2 (R00178, EC 4.1.1.50). Catalysed by S-adenosylmethionine decarboxylase: A1122_08845.
4) S-Adenosylmethioninamine + Putrescine => Spermidine. S-Adenosylmethioninamine + Putrescine <=> 5'-Methylthioadenosine + Spermidine (R01920, EC 2.5.1.16). Catalysed by spermidine synthase: A1122_08850.

## Further reactions
  (S)-1-Pyrroline-5-carboxylate <=> L-Proline. L-Proline + NAD+ <=> (S)-1-Pyrroline-5-carboxylate + NADH + H+ (R01248, EC 1.5.1.2). Catalysed by pyrroline-5-carboxylate reductase: A1122_00295.
  L-Ornithine => Putrescine. L-Ornithine <=> Putrescine + CO2 (R00670, EC 4.1.1.17). Catalysed by ornithine decarboxylase: A1122_00195.
  Agmatine => N-Carbamoylputrescine. Agmatine + H2O <=> N-Carbamoylputrescine + Ammonia (R01416, EC 3.5.3.12). Catalysed by agmatine deiminase: A1122_00310.
  N-Carbamoylputrescine => Putrescine. N-Carbamoylputrescine + H2O <=> Putrescine + CO2 + Ammonia (R01152, EC 3.5.1.53). Catalysed by N-carbamoylputrescine amidase: A1122_00315.
  Putrescine => N-Acetylputrescine. Acetyl-CoA + Putrescine <=> CoA + N-Acetylputrescine (R01154, EC 2.3.1.57). Catalysed by diamine N-acetyltransferase: A1122_11435.
  Creatinine => N-Methylhydantoin. Creatinine + H2O <=> N-Methylhydantoin + Ammonia (R02922, EC 3.5.4.21). Catalysed by cytosine/creatinine deaminase: A1122_04335.
  L-Glutamate 5-semialdehyde => L-Glutamate. L-Glutamate 5-semialdehyde + NAD+ + H2O <=> L-Glutamate + NADH + H+ (R00245, EC 1.2.1.88). Catalysed by RHH-type transcriptional regulator, proline utilization regulon repressor / proline dehydrogenase / delta 1-pyrroline-5-carboxylate dehydrogenase: putA.
  (S)-1-Pyrroline-5-carboxylate => L-Glutamate. (S)-1-Pyrroline-5-carboxylate + NAD+ + 2 H2O <=> L-Glutamate + NADH + H+ (R00707, EC 1.2.1.88). Catalysed by RHH-type transcriptional regulator, proline utilization regulon repressor / proline dehydrogenase / delta 1-pyrroline-5-carboxylate dehydrogenase: putA.
  L-1-Pyrroline-3-hydroxy-5-carboxylate => Hydroxyproline. Hydroxyproline + NAD+ <=> L-1-Pyrroline-3-hydroxy-5-carboxylate + NADH + H+ (R03291, EC 1.5.1.2). Catalysed by pyrroline-5-carboxylate reductase: A1122_00295.
  L-1-Pyrroline-3-hydroxy-5-carboxylate => Hydroxyproline. Hydroxyproline + NADP+ <=> L-1-Pyrroline-3-hydroxy-5-carboxylate + NADPH + H+ (R03293, EC 1.5.1.2). Catalysed by pyrroline-5-carboxylate reductase: A1122_00295.
  L-4-Hydroxyglutamate semialdehyde => L-erythro-4-Hydroxyglutamate. L-erythro-4-Hydroxyglutamate + NADH + H+ <=> L-4-Hydroxyglutamate semialdehyde + NAD+ + H2O (R05051, EC 1.2.1.88). Catalysed by RHH-type transcriptional regulator, proline utilization regulon repressor / proline dehydrogenase / delta 1-pyrroline-5-carboxylate dehydrogenase: putA.
  L-erythro-4-Hydroxyglutamate => (4R)-4-Hydroxy-2-oxoglutarate. L-erythro-4-Hydroxyglutamate + 2-Oxoglutarate <=> (4R)-4-Hydroxy-2-oxoglutarate + L-Glutamate (R05052, EC 2.6.1.1). Catalysed by aspartate aminotransferase: A1122_19200.
  L-1-Pyrroline-3-hydroxy-5-carboxylate => L-erythro-4-Hydroxyglutamate. L-1-Pyrroline-3-hydroxy-5-carboxylate + NAD+ + 2 H2O <=> L-erythro-4-Hydroxyglutamate + NADH + H+ (R04444, EC 1.2.1.88). Catalysed by RHH-type transcriptional regulator, proline utilization regulon repressor / proline dehydrogenase / delta 1-pyrroline-5-carboxylate dehydrogenase: putA.
  L-1-Pyrroline-3-hydroxy-5-carboxylate => L-erythro-4-Hydroxyglutamate. L-1-Pyrroline-3-hydroxy-5-carboxylate + NADP+ + 2 H2O <=> L-erythro-4-Hydroxyglutamate + NADPH + H+ (R04445, EC 1.2.1.88). Catalysed by RHH-type transcriptional regulator, proline utilization regulon repressor / proline dehydrogenase / delta 1-pyrroline-5-carboxylate dehydrogenase: putA.
  Peptide => L-Proline. Peptide + H2O <=> L-Proline + Peptide (R00135, EC 3.4.11.5). Catalysed by proline iminopeptidase: A1122_16955.

## Modules complete in this genome
  Proline biosynthesis, glutamate => proline (M00015)
  Proline degradation, proline => glutamate (M00970)
